One subsystem of output_orthofinder_from_CFT073 (PaulineGHG/aucomana), a genome-scale metabolic model of an organism or community that the file does not name: 3 reactions and 4 genes.

1. Uroporphyrinogen decarboxylase
   uroporphyrinogen-III + 4 H+ => coproporphyrinogen III + 4 CO2  (cytosol)
   Genes: SF4069

2. Coproporphyrinogen III oxidase, aerobic
   coproporphyrinogen III + 2 H+ + dioxygen => 2 CO2 + 2 H2O + protoporphyrinogen IX  (cytosol)
   Genes: SF2489

3. Protoporphyrinogen oxidase
   protoporphyrinogen IX + 3 dioxygen => protoporphyrin IX + 3 hydrogen peroxide  (cytosol)
   Genes: (SF3926) or (SF3874)

Genes: SF3926, SF3874, SF2489, SF4069

Subsystem: 3,8-divinyl-chlorophyllide a biosynthesis I (aerobic, light-dependent)